AGORA2 Staphylococcus aureus VH221: Biotin metabolism
Organism: Staphylococcus aureus VH221
5 reactions and 6 genes.

1. 8-amino-7-oxononanoate synthase (AOXSr), EC 2.3.1.47
   L-alanine + proton + Pimeloyl-CoA ⇌ 8-Amino-7-oxononanoate + Carbon dioxide + Coenzyme A  (cytosol)

2. adenosylmethionine-8-amino-7-oxononanoate transaminase (AMAOTr), EC 2.6.1.62
   8-Amino-7-oxononanoate + S-Adenosyl-L-methionine ⇌ S-Adenosyl-4-methylthio-2-oxobutanoate + 7,8-Diaminononanoate  (cytosol)
   Genes: 1278074.4.1117.peg

3. dethiobiotin synthase (DBTS), EC 6.3.3.3
   ATP + Carbon dioxide + 7,8-Diaminononanoate → ADP + Dethiobiotin + 3 proton + hydrogenphosphate  (cytosol)
   Genes: 1278074.4.1116.peg

4. Biotin synthase (BTS4), EC 2.8.1.6
   S-Adenosyl-L-methionine + Dethiobiotin + Sulfur → Biotin + 5-Deoxyadenosine + proton + L-methionine  (cytosol)
   Genes: 1278074.4.1118.peg

5. biotin-carboxyl-carrier-protein:carbon-dioxide ligase (ADP-forming) (BTNCLi)
   Holocarboxylase (biotin covalent bound to Lys residue of apoC) + ATP + Bicarbonate → ADP + Carboxybiotin-carboxyl-carrier protein + proton + hydrogenphosphate  (cytosol)
   Genes: G351_RS0108975 and G351_RS0102895 and unknown gene and G351_RS0102890